Exchange and demand reactions in Secundilactobacillus paracollinoides DSM 15502 = JCM 11969
Subsystem of Lactobacillus paracollinoides DSM 15502 = JCM 11969 (Tjmoutinho/Lactobacillus), a genome-scale metabolic model of Secundilactobacillus paracollinoides DSM 15502 = JCM 11969. It holds 100 reactions.

Boundary reactions, extracellular, both ways: H+; L-methionine R-oxide; Pb; Glycine; L-alanylglycine; ala-L-Thr-L; ala-L-glu-L; Salicin; Cd2+; GLUM; D-Fructose; Glycerol-3-phosphate; H2O; L-Glutamate; Na+; Cu2+; D-Mannitol; Cys-Gly; GLCN; NH3; L-Arginine; Ornithine; Ni2+; Fe2+; Maltose; Glycerol; Gly-Met; Phosphate; L-Methionine; Choline sulfate; Zn2+; Choline; ala-L-asp-L; D-Glucose; Sucrose; Dulcose; Gly-Phe; D-Serine; L-Serine; Xylose; D-Methionine; N-Acetyl-D-glucosamine; Butyro-betaine; Gly-Cys; Ursin; XAN; Gly-Gln; Allantoin; Riboflavin; Sorbitol; D-Alanine; Galactose; Cytosine; Mg; L-Malate; D-Mannose; Thiamin; L-Lysine; BET; Gly-Tyr; fe3; Mn2+; Co2+; ARSENOBETAINE; L-Methionine S-oxide; Cl-; 2-Oxoglutarate; Hg2+; Ala-Leu; gly-asp-L; TRHL; HYXN; crotonobetaine; gly-pro-L; Gly-Leu; BIOT; O2; gly-glu-L; Ala-Gln; Uracil; L-Glutamine; met-L-ala-L; gly-asn-L; K+; LACT; Ala-His; CO2; Menaquinone 7; Ca2+; Folate; Spermidine; ocdca; L-Tryptophan; L-Isoleucine; Heme; CoA; Nicotinamide ribonucleotide; Cobinamide; Sulfate.

Boundary reactions, cytosol, both ways: Biomass.